Galactose metabolism in Enterococcus faecalis B1290
Subsystem of AGORA2 Enterococcus faecalis B1290, a genome-scale metabolic model of Enterococcus faecalis B1290, version 2.01. It holds 8 reactions and 13 genes.

1. galactose-6-phosphate isomerase, EC 5.3.1.26
   6-Phospho-D-galactose <-> D-Tagatose 6-phosphate  (cytosol)
   Genes: QAG_RS07865 or QAG_RS07860

2. b-galactosidase, EC 3.2.1.23
   H2O + Lactose -> D-Galactose + D-glucose  (cytosol)
   Genes: QAG_RS07725

3. Galactokinase, EC 2.7.1.6
   ATP + D-Galactose -> ADP + D-galactopyranose 1-phosphate + H+  (cytosol)
   Genes: QAG_RS04195

4. Galactose-1-Phosphate Uridylyltransferase, EC 2.7.7.10, 2.7.7.64
   D-galactopyranose 1-phosphate + H+ + UTP <-> Diphosphate + UDP-D-galactose(2-)  (cytosol)
   Genes: QAG_RS12215 or QAG_RS04205

5. UDPglucose 4-Epimerase, EC 5.1.3.2
   UDPglucose <-> UDP-D-galactose(2-)  (cytosol)
   Genes: QAG_RS12220 or QAG_RS14730 or QAG_RS04200 or QAG_RS09480

6. UDPglucose-Hexose-1-Phosphate Uridylyltransferase, EC 2.7.7.12
   D-galactopyranose 1-phosphate + UDPglucose <-> D-Glucose 1-phosphate + UDP-D-galactose(2-)  (cytosol)

7. UTP-Glucose-1-Phosphate Uridylyltransferase, EC 2.7.7.9
   D-Glucose 1-phosphate + H+ + UTP <-> Diphosphate + UDPglucose  (cytosol)
   Genes: QAG_RS07450

8. Tagatose-bisphosphate aldolase, EC 4.1.2.40
   D-Tagatose 1,6-biphosphate <-> Dihydroxyacetone phosphate + Glyceraldehyde 3-phosphate  (cytosol)
   Genes: QAG_RS07735 or QAG_RS14480

Genes: QAG_RS07865, QAG_RS07860, QAG_RS04195, QAG_RS12215, QAG_RS04205, QAG_RS07450, QAG_RS07725, QAG_RS07735, QAG_RS14480, QAG_RS12220, QAG_RS14730, QAG_RS04200, QAG_RS09480